AGORA2 Pseudomonas aeruginosa 213BR: Xenobiotics metabolism
Organism: Pseudomonas aeruginosa 213BR
66 reactions and 73 genes.
Reactions are grouped by the subsystem they have in other AGORA2 strains.

- 2 Atrazine + O2 <-> 2 Acetone + 2 Deisopropylatrazine in the cytoplasm. Atrazine: acetone transferase, encoded by WP_003083349.1.
- 2 Deethylatrazine + O2 <-> 2 Acetone + 2 Deisopropyldeethylatrazine in the cytoplasm. Deethylatrazine monooxygenase, encoded by WP_003083349.1.
- 2 Deisopropylatrazine + O2 <-> 2 Acetaldehyde + 2 Deisopropyldeethylatrazine in the cytoplasm. Deisopropylatrazine monooxygenase, encoded by WP_003083349.1.
- 2 Atrazine + O2 <-> 2 Acetaldehyde + 2 Deethylatrazine in the cytoplasm. Atrazine: Deethylatrazine methyltransferase, encoded by WP_003083349.1.
- Aldophosphamide + H+ + NADH <-> Alcophosphamide + NAD+ in the cytoplasm. alcophosphamide:NAD+ oxidoreductase, encoded by IAK_RS0107650 or IAK_RS0130680 or WP_009876076.1 or WP_003113628.1 or IAK_RS0112280 or IAK_RS0111860 or IAK_RS0106190 or IAK_RS0129435 or IAK_RS0111250 or WP_003118209.1 or IAK_RS0110630.
- N(alpha)-Benzyloxycarbonyl-L-leucine + H2O + H+ <-> Hydroxymethylbenzene|Phenylcarbinol|Phenylmethanol|Benzenemethanol|alpha-Hydroxytoluene|Benzyl alcohol + CO2 + L-leucine in the cytoplasm. N(alpha)-Benzyloxycarbonyl-L-leucine urethanehydrolase, encoded by WP_003095940.1 or IAK_RS0128885.
- Hydroxymethylbenzene|Phenylcarbinol|Phenylmethanol|Benzenemethanol|alpha-Hydroxytoluene|Benzyl alcohol + Oxidized ferredoxin + H2O <-> Reduced ferredoxin + O2 + Toluene in the cytoplasm. toluene, ferredoxin:oxygen oxidoreductase, encoded by WP_003083349.1.
- H2O + NAD+ + o-Formylbenzoic acid <-> 2 H+ + NADH + Phthalate in the cytoplasm. 2-carboxybenzaldehyde dehydrogenase, encoded by WP_003111187.1 or IAK_RS0119200 or IAK_RS0118175.
- 2-Hydroxy-6-oxo-6-(2-carboxyphenyl)-hexa-2,4-dienoate + H2O <-> H+ + 2-Oxopent-4-enoate + Phthalate in the cytoplasm. 2-Hydroxy-6-oxo-6-(2-carboxyphenyl)-hexa-2,4-dienoate hydrolase, encoded by IAK_RS0117075.
- 2-Hydroxy-6-oxo-(2-aminophenyl)-hexa-2,4-dienoate + H2O <-> anthranilate + H+ + 2-Oxopent-4-enoate in the cytoplasm. 2-Hydroxy-6-oxo-(2-aminophenyl)-hexa-2,4-dienoate benzoylhydrolase, encoded by IAK_RS0117075.
- 2-Hydroxy-6-oxo-octa-2,4-dienoate + H2O <-> H+ + 2-Oxopent-4-enoate + Propionate in the cytoplasm. 2-Hydroxy-6-oxo-octa-2,4-dienoate acylhydrolase, encoded by IAK_RS0117075.
- H+ + 2,3,5-Trichloro-cis,cis-muconate <-> Hydrochloric Acid + 2,5-Dichloro-carboxymethylenebut-2-en-4-olide in the cytoplasm. 2-chloro-2,5-dihydro-5-oxofuran-2-acetate lyase, encoded by WP_003117193.1.
- 3-Chloro-cis,cis-muconate + H+ <-> Hydrochloric Acid + 4-Carboxymethylenebut-2-en-4-olide in the cytoplasm. 3-Chloro-cis,cis-muconate cycloisomerisation, encoded by WP_003117193.1.
- Hydrochloric Acid + trans-2-Chlorodienelactone <-> 2,5-Dichloro-cis,cis-muconate + H+ in the cytoplasm. 2,5-Dichloro-cis,cis-muconate synthase, encoded by WP_003117193.1.
- Dichloromethane + H2O <-> 2 Hydrochloric Acid + formaldehyde in the cytoplasm. Dichloromethane chloride-lyase (chloride-hydrolysing), encoded by IAK_RS0118715 or WP_004352319.1 or IAK_RS0129875 or IAK_RS0121285 or WP_019726168.1 or IAK_RS0129550.
- formaldehyde + Mycothiol + NAD+ <-> H+ + NADH + S-Formylmycothiol in the cytoplasm. formaldehyde:NAD+ oxidoreductase (mycothiol-formylating), encoded by WP_003111187.1 or IAK_RS0119200 or IAK_RS0118175.
- Cycloeucalenol <-> Obtusifoliol in the cytoplasm. Cycloeucalenol lyase (cyclopropane-decyclizing), encoded by WP_003119512.1.
- Cyclohexylamine + H2O + O2 -> Cyclohexanone + Hydrogen peroxide + Ammonium in the cytoplasm. Cyclohexylamine:oxygen oxidoreductase (deaminating), encoded by WP_003114182.1 or IAK_RS0103950.
- 6-Oxohexanoate + H+ <-> Cyclohexan-1,2-dione + H2O in the cytoplasm. cyclohexane-1,2-dione acylhydrolase (decyclizing), encoded by WP_003120210.1 or IAK_RS0113255 or IAK_RS0110715.
- Acetyl-CoA + Chloramphenicol <-> Chloramphenicol 3-acetate + CoA in the cytoplasm. Acetyl-CoA:chloramphenicol O3-acetyltransferase, encoded by IAK_RS0102000 or WP_003084535.1.
- Cyanohydrin <-> hydrogen cyanide + Ketone in the cytoplasm. Cyanohydrin benzaldehyde-lyase, encoded by WP_003119711.1.
- Cyclohexane + H+ + NADH + O2 -> Cyclohexanol + H2O + NAD+ in the cytoplasm. Cyclohexane Reductase (NADH), encoded by WP_003083349.1.
- H2O + 2,5-Pyrroledione <-> H+ + Maleamate in the cytoplasm. cyclic-imide amidohydrolase (decyclicizing), encoded by WP_017001576.1 or IAK_RS0102260.
- cis-2-Chlorodienelactone <-> trans-2-Chlorodienelactone in the cytoplasm. cis-2-Chloro-4-carboxymethylenebut-2-en-1,4-olide cis-trans-isomerase, encoded by WP_003088582.1 or IAK_RS0113265 or IAK_RS0110710.
- H+ + NADPH + O2 + Parachlorophenol -> 4-Chlorocatechol + H2O + NADP+ in the cytoplasm. 4-chlorophenol,NADPH:oxygen oxidoreductase (6-hydroxylating), encoded by IAK_RS0108235 or IAK_RS0111170.
- cis-3-Chloro-2-propene-1-ol + NAD+ <-> cis-3-Chloroallyl aldehyde + H+ + NADH in the cytoplasm. cis-3-Chloro-2-propene-1-ol:NAD+ oxidoreductase, encoded by WP_003113628.1 or IAK_RS0112280 or IAK_RS0107650 or IAK_RS0130680 or WP_009876076.1 or IAK_RS0111250 or WP_003118209.1 or IAK_RS0110630 or IAK_RS0111860 or IAK_RS0129435 or IAK_RS0106190.
- Citalopram aldehyde + H2O + O2 -> Citalopram propionic acid + Hydrogen peroxide + H+ in the cytoplasm. citalopram aldehyde:oxygen oxidoreductase, encoded by WP_019726909.1 or WP_019486275.1.
- 3,4-Dichloroaniline + Malonyl-CoA <-> N-(3,4-Dichlorophenyl)-malonamate + CoA in the cytoplasm. Malonyl-CoA:3,4-dichloroaniline N-malonyltransferase, encoded by IAK_RS0127555.
- 2,4-Dichlorophenol + H+ + NADPH + O2 -> 3,5-Dichlorocatechol + H2O + NADP+ in the cytoplasm. 2,4-dichlorophenol,NADPH:oxygen oxidoreductase(6-hydroxylating), encoded by IAK_RS0108235 or IAK_RS0111170.
- 2,4-Dihydroxyacetophenone + O2 <-> 4-hydroxybenzoate + Formate + 2 H+ in the cytoplasm. 2,4-dihydroxyacetophenone oxidoreductase (C-C-bond-cleaving), encoded by IAK_RS0123105.
- 5,6-Dihydro-5-fluorouracil + H2O <-> alpha-Fluoro-beta-ureidopropionic acid + H+ in the cytoplasm. 5,6-dihydro-5-fluorouracil amidohydrolase, encoded by IAK_RS0123190 or IAK_RS0131120.
- 5-Deoxy-5-fluorocytidine + H2O + H+ <-> 5-Deoxy-5-fluorouridine + Ammonium in the cytoplasm. 5-deoxy-5-fluorocytidine aminohydrolase, encoded by IAK_RS0109560.
- 5-Fluorodeoxyuridine + ATP <-> 5-Fluorodeoxyuridine monophosphate + ADP in the cytoplasm. ATP:5-fluorodeoxyuridine 5-phosphotransferase, encoded by WP_019726016.1.
- 2-Fluoro-cis,cis-muconate + H+ <-> 5-Fluoromuconolactone in the cytoplasm. 5-fluoromuconolactone lyase (decyclizing), encoded by WP_003117193.1.
- 5-Fluorouracil + H+ + 5-Phospho-alpha-D-ribose 1-diphosphate <-> 5-Fluorouridine monophosphate + Diphosphate in the cytoplasm. 5-fluorouridine monophosphate:diphosphate phospho-alpha-D-ribosyl-transferase, encoded by IAK_RS0118130 or WP_003091383.1.
- ATP + Guanidinoethyl methyl phosphate <-> ADP + H+ + N-Phosphoguanidinoethyl methyl phosphate in the cytoplasm. ATP:guanidinoethyyl-methyl-phosphate phosphotransferase, encoded by IAK_RS0129720.
- Chloral Hydrate + H+ + NADH -> Trichloroethanol + H2O + NAD+ in the cytoplasm. Trichloroethanol:NAD+ Oxidoreductase (EC 1.1.1.1), encoded by IAK_RS0107650 or IAK_RS0130680 or WP_009876076.1 or IAK_RS0112280 or WP_003113628.1 or IAK_RS0111860 or IAK_RS0106190 or IAK_RS0129435 or IAK_RS0111250 or WP_003118209.1 or IAK_RS0110630. KEGG R07105.
- 2-Hydroxy-4-hydroxymethyl-benzaldehyde + H2O + NAD+ <-> 4-Hydroxymethylsalicylate + 2 H+ + NADH in the cytoplasm. 4-Hydroxymethylsalicylaldehyde: NAD+ Oxidoreductase, encoded by IAK_RS0118175 or IAK_RS0119200 or WP_003111187.1.
- 1-Hydroxy-2-naphthaldehyde + H2O + NAD+ <-> 1-Hydroxy-2-naphthoate + 2 H+ + NADH in the cytoplasm. 1-Hydroxy-2-naphthaldehyde: NAD+ Oxidoreductase, encoded by WP_003111187.1 or IAK_RS0118175 or IAK_RS0119200.
- 6-Oxo-2-hydroxycyclohexane-1-carboxyl-CoA + H2O <-> 3-Hydroxypimelyl-CoA + H+ in the cytoplasm. 2-hydroxy-6-oxocyclohexane-1-carbonyl-CoA hydrolase (decyclizing), encoded by IAK_RS0114730 or WP_007182551.1 or WP_009876912.1 or IAK_RS0120740.
- 6-Ketoxycyclohex-1-ene-1-carboxyl-CoA + 2 H2O <-> 3-Hydroxypimelyl-CoA + H+ in the cytoplasm. 6-oxocyclohex-1-ene-1-carbonyl-CoA hydrolase (decyclizing), encoded by IAK_RS0117075.
- 1-(4-Hydroxyphenyl)-2-(methylamino)ethanol <-> (4-hydroxyphenyl)acetaldehyde + methylammonium in the cytoplasm. 1-(4-Hydroxyphenyl)-2-(methylamino)ethanol hydro-lyase, encoded by WP_019726579.1.
- 4-Hydroxy-5-phenyltetrahydro-1,3-oxazin-2-one + NAD+ <-> 5-Phenyl-1,3-oxazinane-2,4-dione + H+ + NADH in the cytoplasm. 4-hydroxy-5-phenyltetrahydro-1,3-oxazin-2-one:NAD+ oxidoreductase, encoded by WP_003113628.1 or IAK_RS0112280 or IAK_RS0107650 or IAK_RS0130680 or WP_009876076.1 or IAK_RS0111250 or WP_003118209.1 or IAK_RS0110630 or IAK_RS0111860 or IAK_RS0106190 or IAK_RS0129435.
- 3-Isopropylbut-3-enoyl-CoA + H2O <-> 3-Isopropylbut-3-enoic acid + CoA + 2 H+ in the cytoplasm. 3-Isopropylbut-3-enoyl-CoA thioesterase, encoded by WP_007182551.1 or IAK_RS0114730 or WP_009876912.1 or IAK_RS0120740.
- 4-Isopropenyl-2-ketocyclohexane-1-carboxyl-CoA + H2O <-> 3-Isopropenylpimelyl-CoA + H+ in the cytoplasm. 4-Isopropenyl-2-oxy-cyclohexanecarboxyl-CoA Hydrolase, encoded by IAK_RS0117075.
- 2-Oxocyclohexane-1-carbonyl-CoA + H2O <-> 2 H+ + Pimeloyl-CoA in the cytoplasm. 2-Ketocyclohexane-1-carboxyl-CoA Hydrolase, encoded by IAK_RS0114730 or WP_007182551.1 or IAK_RS0120740 or WP_009876912.1.
- ATP + Deoxy-5-methylcytidylate <-> 5-Methyldeoxycytidine diphosphate + ADP in the cytoplasm. ATP:5-methyldeoxycytidine-5-phosphate phosphotransferase, encoded by WP_003092391.1.
- 2 H2O + 2 H+ + Methylenediurea <-> CO2 + N-(Hydroxymethyl)urea + 2 Ammonium in the cytoplasm. Methylenediurea aminohydrolase, encoded by IAK_RS0108120 or WP_019726050.1.
- H2O + Methylenediurea <-> N-(Carboxyaminomethyl)urea + Ammonium in the cytoplasm. Methylenediurea aminohydrolase, encoded by IAK_RS0108120 or WP_019726050.1.
- H2O + 2-Hydroxy-3-methylbenzaldehyde + NAD+ <-> 3-Methylsalicylate + 2 H+ + NADH in the cytoplasm. 3-Methylsalicylaldehyde: NAD+ Oxidoreductase, encoded by WP_003111187.1 or IAK_RS0119200 or IAK_RS0118175.
- H+ + NADPH + Narbomycin + O2 -> H2O + NADP+ + Pikromycin in the cytoplasm. narbomycin,reduced ferredoxin:oxygen oxidoreductase (pikromycin-forming), encoded by WP_003121662.1.
- 1-Naphthaldehyde + H2O + NAD+ <-> alpha-Naphthoic acid + 2 H+ + NADH in the cytoplasm. 1-Naphthaldehyde: NAD+ Oxidoreductase, encoded by IAK_RS0118175 or IAK_RS0119200 or WP_003111187.1.
- 2-Naphthaldehyde + H2O + NAD+ <-> beta-Naphthoic acid + 2 H+ + NADH in the cytoplasm. 2-Naphthaldehyde: NAD+ Oxidoreductase, encoded by IAK_RS0119200 or IAK_RS0118175 or WP_003111187.1.
- 4-Nitroquinoline 1-oxide + 2 H+ + 2 NADH <-> 4-Hydroxyaminoquinoline N-oxide + H2O + 2 NAD+ in the cytoplasm. NADH:4-nitroquinoline-N-oxide oxidoreductase, encoded by IAK_RS0119645.
- 4-Nitroquinoline 1-oxide + 2 H+ + 2 NADPH <-> 4-Hydroxyaminoquinoline N-oxide + H2O + 2 NADP+ in the cytoplasm. NADPH:4-nitroquinoline-N-oxide oxidoreductase, encoded by IAK_RS0119645.
- 6-Oxo-2-hydroxy-7-(4-chlorophenyl)-3,8,8-trichloroocta-2E,4E,7E- trienoate + H2O <-> 2-(4-Chlorophenyl)-3,3-dichloropropenoate + H+ + 2-Hydroxy-3-chloropenta-2,4-dienoate in the cytoplasm. 6-Oxo-2-hydroxy-7-(4-chlorophenyl)-3,8,8-trichloroocta-2E,4E,7E-trienoate hydrolase, encoded by IAK_RS0117075.
- H2O + Penicillin <-> H+ + Penicilloic acid in the cytoplasm. Penicillin hydrolase, encoded by IAK_RS0123190 or IAK_RS0131120.
- H2O + Pentanamide <-> Valeric Acid + Ammonium in the cytoplasm. Pentanamide amidohydrolase, encoded by WP_003163217.1 or WP_003094459.1 or WP_003103323.1 or WP_017148534.1 or WP_019726151.1.
- H2O + Penicillin G -> Benzylpenicilloic acid + H+ in the cytoplasm. Penicillin G Hydrolase, encoded by IAK_RS0131120 or IAK_RS0123190.
- H2O + Paraoxon <-> 4-nitrophenolate + Diethylphosphoric acid + H+ in the cytoplasm. Paraoxon Hydrolase, encoded by IAK_RS0107040 or WP_003100114.1.
- H2O + Parathion <-> 4-nitrophenolate + Diethylthiophosphoric acid + H+ in the cytoplasm. Parathion Hydrolase, encoded by IAK_RS0107040 or WP_003100114.1.
- 2-Phenyl-1,3-propanediol monocarbamate + NAD+ <-> 3-Carbamoyl-2-phenylpropionaldehyde + H+ + NADH in the cytoplasm. 2-phenyl-1,3-propanediol monocarbamate:NAD+ oxidoreductase, encoded by IAK_RS0130680 or IAK_RS0107650 or WP_009876076.1 or WP_003113628.1 or IAK_RS0112280 or IAK_RS0111860 or IAK_RS0129435 or IAK_RS0106190 or WP_003118209.1 or IAK_RS0111250 or IAK_RS0110630.
- Styrene oxide <-> phenylacetaldehyde in the cytoplasm. Styrene-oxide isomerase, encoded by WP_003107929.1.
- NAD+ + trans-3-Chloro-2-propene-1-ol <-> H+ + NADH + trans-3-Chloroallyl aldehyde in the cytoplasm. trans-3-Chloro-2-propene-1-ol:NAD+ oxidoreductase, encoded by IAK_RS0110630 or IAK_RS0111250 or WP_003118209.1 or IAK_RS0129435 or IAK_RS0106190 or IAK_RS0111860 or WP_003113628.1 or IAK_RS0112280 or WP_009876076.1 or IAK_RS0107650 or IAK_RS0130680.
- 6-Thioinosine 5-monophosphate + H2O + NAD+ <-> 6-Thioxanthine 5-monophosphate + H+ + NADH in the cytoplasm. 6-thioinosine 5-monophosphate:NAD+ oxidoreductase, encoded by WP_003092702.1.
- ATP + Viomycin <-> ADP + H+ + O-Phosphoviomycin in the cytoplasm. ATP:viomycin O-phosphotransferase, encoded by WP_003092226.1 or IAK_RS0120615.